One subsystem of iCN718 strain model 1096997.4, a genome-scale metabolic model of Acinetobacter baumannii strain 1096997.4: 5 reactions and 8 genes.

reaction | equation | compartment | EC | gene rule | PMID
Alanyl aminopeptidase (cys-gly) | Cys Gly C5H10N2O3S + H2O → L-Cysteine + Glycine | cytosol | 3.4.11.1, 3.4.11.2, 3.4.11.23 | ABAYE3540 or ABAYE1469 or ABAYE1209 | -
Gamma-glutamylcysteine synthetase | ATP C10H12N5O13P3 + L-Cysteine + L-Glutamate ⇌ ADP C10H12N5O10P2 + Gamma-L-Glutamyl-L-cysteine + H+ + Phosphate | cytosol | 6.3.2.2 | ABAYE0116 | -
Glutathione synthetase | ATP C10H12N5O13P3 + Gamma-L-Glutamyl-L-cysteine + Glycine ⇌ ADP C10H12N5O10P2 + Reduced glutathione + H+ + Phosphate | cytosol | 6.3.2.3 | ABAYE0147 | -
Glutathione peridoxase | 2 Reduced glutathione + Hydrogen peroxide ⇌ Oxidized glutathione + 2 H2O | cytosol | 1.11.1.9 | ABAYE2184 or ABAYE3713 | -
Glutathione hydralase (periplasmic) | Reduced glutathione + H2O → Cys Gly C5H10N2O3S + L-Glutamate | cytosol | 3.4.19, 3.4.19.13 | ABAYE2905 | -

Genes: ABAYE3540, ABAYE1469, ABAYE1209, ABAYE2184, ABAYE3713, ABAYE2905, ABAYE0116, ABAYE0147

Subsystem: Glutathione metabolism